TBepimetabat3475Balanced (celawson87/reverseEcology): Alanine biosynthesis|Leucine Biosynthesis|Isoleucine degradation|Aminotransferases:Aromatic Pathway and More, A work in progress|Pyruvate Alanine Serine Interconversions|Dehydrogenase complexes|Branched-Chain Amino Acid Biosynthesis|Leucine Degradation and HMG-CoA Metabolism|Methionine Salvage|Branched chain amino acid degradation regulons|Valine degradation
Organism: an organism or community that the file does not name
3 reactions and 1 gene.

- 2-Oxoglutarate + L-Leucine <=> L-Glutamate + 4MOP in the cytoplasm. L-Leucine:2-oxoglutarate aminotransferase (EC 2.6.1.42, 2.6.1.6, 2.6.1.67), encoded by kb|g.236063.CDS.841.
- 2-Oxoglutarate + L-Isoleucine <=> L-Glutamate + 3MOP in the cytoplasm. L-Isoleucine:2-oxoglutarate aminotransferase (EC 2.6.1.42), encoded by kb|g.236063.CDS.841.
- L-Valine + 2-Oxoglutarate <=> 3-Methyl-2-oxobutanoate + L-Glutamate in the cytoplasm. L-Valine:2-oxoglutarate aminotransferase (EC 2.6.1.42, 2.6.1.6), encoded by kb|g.236063.CDS.841.